Cysteine Metabolism in an organism or community that the file does not name
Subsystem of ST_CH8 (SizheQiu/MetaStLbCom), a genome-scale metabolic model of an organism or community that the file does not name. It holds 5 reactions and 5 genes.
The model file names no subsystems; reactions are grouped by the subsystem or pathway that their identifiers have in BiGG, VMH, KEGG or MetaCyc, so a group may be only a fragment of its pathway.

1. serine O-acetyltransferase, EC 2.3.1.30
   Acetyl CoA + L Serine ⇌ O Acetyl L serine + CoA  (cytoplasm)
   Genes: CH8_0127 and CH8_0931

2. cysteine synthase  Thiosulfate, EC 2.5.1.47, 2.5.1.49, 4.2.99.8
   O Acetyl L serine + Reduced thioredoxin + Thiosulfate ⇌ Acetate + L Cysteine + H + Sulfite + Oxidized thioredoxin  (cytoplasm)
   Genes: CH8_0929 or CH8_0408

3. cysteine synthase, EC 2.5.1.47, 2.5.1.65
   O Acetyl L serine + Hydrogen sulfide → Acetate + L Cysteine + H  (cytoplasm)
   Genes: CH8_0929 or CH8_0408

4. O-acetyl L-serine sulfhydrylase, EC 2.5.1.47
   O Acetyl L serine + Thiosulfate → Acetate + S Sulfo L cysteine  (cytoplasm)
   Genes: CH8_0929 or CH8_0408

5. L-cysteine sulfinic acid desulfurase, EC 4.1.1.12, 4.4.1.1
   3-Sulfino-L-alanine + 2 H → L Alanine + sulfur dioxide  (cytoplasm)
   Genes: CH8_0217

Genes: CH8_0127, CH8_0931, CH8_0929, CH8_0408, CH8_0217